Transport, Outer Membrane Porin in an organism or community that the file does not name
Subsystem of ModelinRefCondition_asp_L_c (bgoli/cbmpy-dev), a genome-scale metabolic model of an organism or community that the file does not name. It holds 44 reactions.
The model file names no subsystems; reactions are grouped by the subsystem or pathway that their identifiers have in BiGG, VMH, KEGG or MetaCyc, so a group may be only a fragment of its pathway.

- Calcium [extracellular space] <-> Calcium [periplasm]. calcium (Ca+2) transport via diffusion (extracellular to periplasm) (EC 3.6.3.8), no gene assigned.
- L-Glutamate [extracellular space] <-> L-Glutamate [periplasm]. L-glutamate transport via diffusion (extracellular to periplasm), no gene assigned.
- Glycine [extracellular space] <-> Glycine [periplasm]. Glycine transport via diffusion (extracellular to periplasm), no gene assigned.
- L-Glutamine [extracellular space] <-> L-Glutamine [periplasm]. L-glutamine transport via diffusion (extracellular to periplasm), no gene assigned.
- Fe2+ [extracellular space] <-> Fe2+ [periplasm]. iron (II) transport via diffusion (extracellular to periplasm), no gene assigned.
- Molybdate [extracellular space] <-> Molybdate [periplasm]. molybdate transport via diffusion (extracellular to periplasm), no gene assigned.
- H2O [extracellular space] <-> H2O [periplasm]. H2O transport via diffusion (extracellular to periplasm), no gene assigned.
- H+ [extracellular space] <-> H+ [periplasm]. proton transport via diffusion (extracellular to periplasm), no gene assigned.
- L-Malate [extracellular space] <-> L-Malate [periplasm]. Malate transport via diffusion (extracellular to periplasm), no gene assigned.
- Pyruvate [extracellular space] <-> Pyruvate [periplasm]. pyruvate transport via diffusion (extracellular to periplasm), no gene assigned.
- 2-Oxoglutarate [extracellular space] <-> 2-Oxoglutarate [periplasm]. alpha-ketoglutarate transport via diffusion (extracellular to periplasm), no gene assigned.
- H2 [extracellular space] <-> H2 [periplasm]. hydrogen transport, no gene assigned.
- Sucrose [extracellular space] <-> Sucrose [periplasm]. sucrose transport transport via diffusion (extracellular to periplasm), no gene assigned.
- D-Glucose [extracellular space] <-> D-Glucose [periplasm]. glucose transport via diffusion (extracellular to periplasm), no gene assigned.
- L-Leucine [extracellular space] <-> L-Leucine [periplasm]. L-leucine transport via diffusion (extracellular to periplasm), no gene assigned.
- Cu2+ [extracellular space] <-> Cu2+ [periplasm]. copper (Cu+2) transport via diffusion (extracellular to periplasm), no gene assigned.
- L-Alanine [extracellular space] <-> L-Alanine [periplasm]. L-alanine transport via diffusion (extracellular to periplasm), no gene assigned.
- Ammonium [extracellular space] <-> Ammonium [periplasm]. ammonia transport via diffusion (extracellular to periplasm), no gene assigned.
- L-Arginine [extracellular space] <-> L-Arginine [periplasm]. L-arginine transport via diffusion (extracellular to periplasm), no gene assigned.
- Sulfate [extracellular space] <-> Sulfate [periplasm]. sulfate transport via diffusion (extracellular to periplasm), no gene assigned.
- Spermidine [extracellular space] <-> Spermidine [periplasm]. spermidine transport via diffusion (extracellular to periplasm), no gene assigned.
- L-Proline [extracellular space] <-> L-Proline [periplasm]. L-proline transport via diffusion (extracellular to periplasm), no gene assigned.
- Putrescine [extracellular space] <-> Putrescine [periplasm]. putrescine transport via diffusion (extracellular to periplasm), no gene assigned.
- Ethanol [extracellular space] <-> Ethanol [periplasm]. Ethanol transport via diffusion (extracellular to periplasm), no gene assigned.
- L-Histidine [extracellular space] <-> L-Histidine [periplasm]. L-histidine transport via diffusion (extracellular to periplasm), no gene assigned.
- O2 [extracellular space] <-> O2 [periplasm]. oxygen transport via diffusion (extracellular to periplasm), no gene assigned.
- Fe3+ [extracellular space] <-> Fe3+ [periplasm]. iron (III) transport via diffusion (extracellular to periplasm), no gene assigned.
- Acetate [extracellular space] <-> Acetate [periplasm]. acetate transport via diffusion (extracellular to periplasm), no gene assigned.
- Mn2+ [extracellular space] <-> Mn2+ [periplasm]. Manganese (Mn+2) transport via diffusion (extracellular to periplasm), no gene assigned.
- Sodium [extracellular space] <-> Sodium [periplasm]. sodium transport via diffusion (extracellular to periplasm), no gene assigned.
- L-Lysine [extracellular space] <-> L-Lysine [periplasm]. L-lysine transport via diffusion (extracellular to periplasm), no gene assigned.
- Urea [extracellular space] <-> Urea [periplasm]. Urea transport via diffusion (extracellular to periplasm), no gene assigned.
- Nitrate [extracellular space] <-> Nitrate [periplasm]. nitrate transport via diffusion (extracellular to periplasm), no gene assigned.
- Fumarate [extracellular space] <-> Fumarate [periplasm]. fumarate transport via diffusion (extracellular to periplasm), no gene assigned.
- D-Fructose [extracellular space] <-> D-Fructose [periplasm]. D-fructose transport via diffusion (extracellular to periplasm), no gene assigned.
- Co2+ [extracellular space] <-> Co2+ [periplasm]. cobalt (Co+2) transport via diffusion (extracellular to periplasm), no gene assigned.
- Succinate [extracellular space] <-> Succinate [periplasm]. succinate transport via diffusion (extracellular to periplasm), no gene assigned.
- Cyanate [extracellular space] <-> Cyanate [periplasm]. Cyanate transport via diffusion (extracellular to periplasm), no gene assigned.
- Phosphate [extracellular space] <-> Phosphate [periplasm]. phosphate transport via diffusion (extracellular to periplasm), no gene assigned.
- Citrate [extracellular space] <-> Citrate [periplasm]. citrate transport via diffusion (extracellular to periplasm), no gene assigned.
- L-Serine [extracellular space] <-> L-Serine [periplasm]. L-serine transport via diffusion (extracellular to periplasm), no gene assigned.
- CO2 [extracellular space] <-> CO2 [periplasm]. CO2 transport via diffusion (extracellular to periplasm), no gene assigned.
- Zinc [extracellular space] <-> Zinc [periplasm]. zinc (Zn+2) transport via diffusion (extracellular to periplasm), no gene assigned.
- magnesium [extracellular space] <-> magnesium [periplasm]. magnesium (Mg+2) transport via diffusion (extracellular to periplasm), no gene assigned.